Arginine and proline metabolism in Enterococcus faecalis ATCC 6055
Subsystem of AGORA2 Enterococcus faecalis ATCC 6055, a genome-scale metabolic model of Enterococcus faecalis ATCC 6055, version 2.01. It holds 27 reactions and 41 genes.

reaction | equation | compartment | EC | gene rule | PMID
1P4H2CBXLAH: 1-Pyrroline-4-hydroxy-2-carboxylate aminohydrolase (decyclizing) | 1-Pyrroline-4-hydroxy-2-carboxylate + H2O + H+ ⇌ 2,5-Dioxopentanoate + Ammonium | cytosol | 3.5.4.22 | WOU_RS19940 | -
5DOAN: 5-deoxyadenosine nuclosidase | 5-Deoxyadenosine + H2O → 5-deoxyribose + Adenine | cytosol | - | - | -
ADMDC: Adenosylmethionine Decarboxylase | S-Adenosyl-L-methionine + H+ → S-Adenosylmethioninamine + CO2 | cytosol | 4.1.1.50 | - | -
AGMD: Agmantine deiminase | agmatinium(2+) + H2O → N-Carbamoylputrescine + Ammonium | cytosol | 3.5.3.12 | WOU_RS07265 or WP_002364800.1 | -
ARGDA: Arginine deiminase | L-arginine + H2O → L-citrulline + Ammonium | cytosol | 3.5.3.6 | (WOU_RS04685 or WP_002356129.1) or (WOU_RS04685 or WP_002356129.1) | -
CBMKr: Carbamate kinase | ATP + CO2 + Ammonium ⇌ ADP + Carbamoyl phosphate + 2 H+ | cytosol | 2.7.2.2 | WOU_RS15345 or WP_002425493.1 or WOU_RS07270 or WOU_RS04695 or WP_010828946.1 or WOU_RS06290 | -
ACOCT: N-acetylornithine carbamoyltransferase | N(2)-acetyl-L-ornithine + Carbamoyl phosphate → N-Acetyl-L-citrulline + phosphate | cytosol | 2.1.3.9 | WP_010775843.1 or WOU_RS11655 | -
CRTNIH: Creatinine iminohydrolase | creatinine + H2O + H+ ⇌ N-Methylhydantoin + Ammonium | cytosol | - | WOU_RS19930 | -
EHGLAT: L-Erythro-4-Hydroxyglutamate:2-Oxoglutarate Aminotransferase | 2-Oxoglutarate + erythro-4-hydroxy-L-glutamate(1-) → 4-hydroxy-2-oxoglutarate(2-) + L-glutamate | cytosol | 2.6.1.1 | WP_002400821.1 or WOU_RS04740 or WOU_RS14420 or WOU_RS08025 or WP_010828609.1 | -
DDPGA: 2-dehydro-3-deoxy-phosphogluconate aldolase | 4-hydroxy-2-oxoglutarate(2-) ⇌ glyoxylate + Pyruvate | cytosol | 4.1.2.14 | ((WOU_RS18750 or WOU_RS06470) and (WOU_RS18750 or WOU_RS06470)) or (WOU_RS06470 or WOU_RS18750) | -
GLU5K: glutamate 5-kinase | ATP + L-glutamate → ADP + L-Glutamate 5-phosphate | cytosol | 2.7.2.11 | 1169311.3.80.peg | -
G5SDr: Glutamate-5-semialdehyde dehydrogenase, reversible | L-Glutamate 5-phosphate + H+ + NADPH ⇌ L-Glutamate 5-semialdehyde + NADP+ + phosphate | cytosol | 1.2.1.41 | 1169311.3.79.peg | -
ORNTAC: ornithine transacetylase | N(2)-acetyl-L-ornithine + L-glutamate ⇌ N-acetyl-L-glutamate(2-) + Ornithine | cytosol | 2.3.1.35 | 1169311.3.2116_17.peg or 1169311.3.2815_17.peg | -
ARGAMDTR: L-Arginine:glycine amidinotransferase | 4-Aminobutanoate + L-arginine ⇌ 4-Guanidinobutanoate + Ornithine | cytosol | - | WOU_RS04015 | -
4GBTAH: 4-Guanidinobutanoate amidinohydrolase | 4-Guanidinobutanoate + H2O ⇌ 4-Aminobutanoate + Urea | cytosol | - | WOU_RS09415 or WOU_RS06310 or WOU_RS09410 or WOU_RS06250 | -
ORNCD: ornithine cyclodeaminase | Ornithine → Ammonium + L-proline | cytosol | 4.3.1.12 | 1169311.3.162.peg | -
P5CRyr: L-ProlineNADP+ 5-oxidoreductase | NADP+ + L-proline ⇌ 1-Pyrroline-5-carboxylate + 2 H+ + NADPH | cytosol | 1.5.1.2 | WP_002362189.1 or WOU_RS08380 or WOU_RS14660 or WP_010828631.1 | -
PRO1x: L-ProlineNAD+ 5-Oxidoreductase | NAD+ + L-proline → 1-Pyrroline-5-carboxylate + 2 H+ + NADH | cytosol | 1.5.1.2, 1.5.99.8 | WP_010828631.1 or WOU_RS14660 or WP_002362189.1 or WOU_RS08380 | -
ORNTA: ornithine transaminase | 2-Oxoglutarate + Ornithine → L-Glutamate 5-semialdehyde + L-glutamate | cytosol | 2.6.1.13 | - | -
GGGABADr: gamma-glutamyl-gamma aminobutyric acid dehydrogenase | gamma-glutamyl-gamma-butyraldehyde + H2O + NADP+ ⇌ gamma-glutamyl-gamma aminobutyric acid + 2 H+ + NADPH | cytosol | 1.2.1.- | WP_010823592.1 or WOU_RS09975 | -
GGGABARr: Gamma-glutamyl-gamma aminobutyric acid dehydrogenase, NAD | gamma-glutamyl-gamma-butyraldehyde + H2O + NAD+ ⇌ gamma-glutamyl-gamma aminobutyric acid + 2 H+ + NADH | cytosol | 1.2.1.- | WOU_RS09975 or WP_010823592.1 | -
GSPMDA: Glutathionylspermidine amidase | Glutathionylspermidine + H2O → Reduced glutathione + Spermidine | cytosol | 3.5.1.78 | WP_002389547.1 | -
PSCNABT: Spermidine:putrescine 4-aminobutyltransferase | Putrescine + Spermidine ⇌ trimethylenediaminium + Homospermidine | cytosol | - | WP_025188756.1 | -
PTRCABT: Putrescine:putrescine 4-aminobutyltransferase (ammonia-forming) | 2 Putrescine ⇌ Homospermidine + Ammonium | cytosol | - | WP_025188756.1 | -
MBPAOMT: S-Adenosyl-L-methionine:[myelin-basic-protein]-arginine N-omega methyltransferase | S-Adenosyl-L-methionine + [Myeline basic protein] L-arginine ⇌ S-Adenosyl-L-homocysteine + H+ + [Myeline basic protein] N(omega)-methyl-L-arginine | cytosol | - | WP_010707867.1 | -
MTAN: methylthioadenosine nucleosidase | 5-Methylthioadenosine + H2O → 5-Methylthio-D-ribose + Adenine | cytosol | 3.2.2.16 | WOU_RS15905 and WOU_RS15905 | -
SADH: Succinylarginine dihydrolase | 2 H2O + 2 H+ + N2-Succinyl-L-arginine → CO2 + 2 Ammonium + N2-Succinyl-L-ornithine | cytosol | 2.6.1.69 | WP_002356129.1 or WOU_RS04685 | -

Genes: WOU_RS19940, WOU_RS09415, WOU_RS06310, WOU_RS09410, WOU_RS06250, WP_010775843.1, WOU_RS11655, WOU_RS07265, WP_002364800.1, WOU_RS04015, WOU_RS04685, WP_002356129.1, WOU_RS15345, WP_002425493.1, WOU_RS07270, WOU_RS04695, WP_010828946.1, WOU_RS06290, WOU_RS19930, WOU_RS18750, WOU_RS06470, WP_002400821.1, WOU_RS04740, WOU_RS14420, WOU_RS08025, WP_010828609.1, 1169311.3.79.peg, WP_010823592.1, WOU_RS09975, 1169311.3.80.peg, WP_002389547.1, WP_010707867.1, WOU_RS15905, 1169311.3.162.peg, 1169311.3.2116_17.peg, 1169311.3.2815_17.peg, WP_002362189.1, WOU_RS08380, WOU_RS14660, WP_010828631.1, WP_025188756.1